One subsystem of Brucella_SEED_model (jotech/gapseq), a genome-scale metabolic model of an organism or community that the file does not name: 12 reactions and 19 genes.
The model file names no subsystems; reactions are grouped by the subsystem or pathway that their identifiers have in BiGG, VMH, KEGG or MetaCyc, so a group may be only a fragment of its pathway.

1. phosphate oxaloacetate carboxy lyase adding phosphatephosphoenolpyruvate forming, EC 4.1.1.31
   Phosphate + Oxaloacetate + H+ ⇌ H2O + CO2 + Phosphoenolpyruvate  (cytosol_0)
   Genes: fig|6666666.289771.peg.4993

2. ATP pyruvate phosphate phosphotransferase, EC 2.7.9.1
   ATP + Phosphate + Pyruvate ⇌ PPi + AMP + Phosphoenolpyruvate + 2 H+  (cytosol_0)
   Genes: fig|6666666.289771.peg.588

3. (S)-lactaldehyde:NAD+ oxidoreductase, EC 1.2.1.-, 1.2.1.21, 1.2.1.22
   H2O + NAD + L-Lactaldehyde ⇌ NADH + 2 H+ + L-Lactate  (cytosol_0)
   Genes: (fig|6666666.289771.peg.2065 or fig|6666666.289771.peg.229) or (fig|6666666.289771.peg.4309 and fig|6666666.289771.peg.4309) or fig|6666666.289771.peg.4012

4. (S)-Lactate:ferricytochrome-c 2-oxidoreductase, EC 1.1.2.3
   2 Cytochrome c3+ + L-Lactate ⇌ Pyruvate + 2 H+ + 2 Cytochrome c2+  (cytosol_0)
   Genes: fig|6666666.289771.peg.2077 or fig|6666666.289771.peg.3481

5. Pyruvaldehyde:NAD+ oxidoreductase, EC 1.2.1.22, 1.2.1.23, 1.2.1.3
   H2O + NAD + 2-Oxopropanal ⇌ NADH + Pyruvate + 2 H+  (cytosol_0)
   Genes: fig|6666666.289771.peg.3417 or fig|6666666.289771.peg.3741 or fig|6666666.289771.peg.1001

6. S lactate acetaldehyde lyase formate forming, EC 4.1.2.36
   L-Lactate ⇌ Formate + Acetaldehyde  (cytosol_0)
   Genes: fig|6666666.289771.peg.4929

7. Lactaldehyde NAD plus 2 oxidoreductase, EC 1.2.1.23
   H2O + NAD + D-Lactaldehyde ⇌ NADH + 2 H+ + D-Lactate  (cytosol_0)
   Genes: fig|6666666.289771.peg.3417 or fig|6666666.289771.peg.3741 or fig|6666666.289771.peg.1001

8. S Lactoylglutathione hydrolase, EC 3.1.2.6
   H2O + (R)-S-Lactoylglutathione → GSH + H+ + D-Lactate  (cytosol_0)
   Genes: fig|6666666.289771.peg.4356 or fig|6666666.289771.peg.2671

9. S Lactoylglutathione methylglyoxal lyase isomerizing, EC 4.4.1.5
   (R)-S-Lactoylglutathione ⇌ GSH + 2-Oxopropanal  (cytosol_0)
   Genes: fig|6666666.289771.peg.62 or fig|6666666.289771.peg.1678

10. acetyl CoA glyoxylate C acetyltransferase thioester hydrolysing carboxymethyl forming, EC 2.3.3.9, 4.1.3.2
   H2O + Acetyl-CoA + Glyoxalate → CoA + H+ + L-Malate  (cytosol_0)
   Genes: fig|6666666.289771.peg.2304

11. S malate NAD plus oxidoreductase decarboxylating, EC 1.1.1.38, 1.1.1.39
   NAD + L-Malate → NADH + CO2 + Pyruvate  (cytosol_0)
   Genes: fig|6666666.289771.peg.1501

12. (S)-Malate:NADP+ oxidoreductase(oxaloacetate-decarboxylating), EC 1.1.1.40
   NADP + L-Malate → NADPH + CO2 + Pyruvate  (cytosol_0)
   Genes: fig|6666666.289771.peg.167

Genes: fig|6666666.289771.peg.3417, fig|6666666.289771.peg.3741, fig|6666666.289771.peg.1001, fig|6666666.289771.peg.4993, fig|6666666.289771.peg.2077, fig|6666666.289771.peg.3481, fig|6666666.289771.peg.2065, fig|6666666.289771.peg.229, fig|6666666.289771.peg.4309, fig|6666666.289771.peg.4012, fig|6666666.289771.peg.588, fig|6666666.289771.peg.1501, fig|6666666.289771.peg.167, fig|6666666.289771.peg.4929, fig|6666666.289771.peg.4356, fig|6666666.289771.peg.2671, fig|6666666.289771.peg.2304, fig|6666666.289771.peg.62, fig|6666666.289771.peg.1678

Subsystem: Pyruvate metabolism